Pathway: Lipopolysaccharide biosynthesis - Alteromonas sp. RW2A1
KEGG pathway altr00540
Organism: Alteromonas sp. RW2A1 (Prokaryotes > Bacteria > other Gammaproteobacteria > Alteromonas)
Projected from a reference pathway through KEGG orthologs, so not all of it need apply to this organism.
Class: Metabolism > Glycan biosynthesis and metabolism

[KDO2-lipid A biosynthesis, Raetz pathway, LpxL-LpxM type (module M00060, partly present)]
1. UDP-N-acetyl-alpha-D-glucosamine => UDP-3-O-(3-hydroxytetradecanoyl)-N-acetylglucosamine. (3R)-3-Hydroxytetradecanoyl-[acyl-carrier protein] + UDP-N-acetyl-alpha-D-glucosamine <=> Acyl-carrier protein + UDP-3-O-(3-hydroxytetradecanoyl)-N-acetylglucosamine (R04567, EC 2.3.1.129). Catalysed by UDP-N-acetylglucosamine acyltransferase: BM528_04505.
2. UDP-3-O-(3-hydroxytetradecanoyl)-N-acetylglucosamine => UDP-3-O-(3-hydroxytetradecanoyl)-D-glucosamine. UDP-3-O-(3-hydroxytetradecanoyl)-N-acetylglucosamine + H2O <=> UDP-3-O-(3-hydroxytetradecanoyl)-D-glucosamine + Acetate (R04587, EC 3.5.1.108). Catalysed by UDP-3-O-[3-hydroxymyristoyl] N-acetylglucosamine deacetylase: BM528_13920.
3. UDP-3-O-(3-hydroxytetradecanoyl)-D-glucosamine => UDP-2,3-bis(3-hydroxytetradecanoyl)glucosamine. UDP-3-O-(3-hydroxytetradecanoyl)-D-glucosamine + (3R)-3-Hydroxytetradecanoyl-[acyl-carrier protein] <=> UDP-2,3-bis(3-hydroxytetradecanoyl)glucosamine + Acyl-carrier protein (R04550, EC 2.3.1.191). Catalysed by UDP-3-O-[3-hydroxymyristoyl] glucosamine N-acyltransferase: BM528_12265.
4. UDP-2,3-bis(3-hydroxytetradecanoyl)glucosamine => Lipid X. UDP-2,3-bis(3-hydroxytetradecanoyl)glucosamine + H2O <=> UMP + Lipid X (R04549, EC 3.6.1.54). Catalysed by UDP-2,3-diacylglucosamine hydrolase: BM528_11475.
5. UDP-2,3-bis(3-hydroxytetradecanoyl)glucosamine + Lipid X => Lipid A disaccharide. UDP-2,3-bis(3-hydroxytetradecanoyl)glucosamine + Lipid X <=> UDP + Lipid A disaccharide (R04606, EC 2.4.1.182). Catalysed by lipid-A-disaccharide synthase: BM528_04510.
6. Lipid A disaccharide => 2,3,2'3'-Tetrakis(3-hydroxytetradecanoyl)-D-glucosaminyl-1,6-beta-D-glucosamine 1,4'-bisphosphate. ATP + Lipid A disaccharide <=> ADP + 2,3,2'3'-Tetrakis(3-hydroxytetradecanoyl)-D-glucosaminyl-1,6-beta-D-glucosamine 1,4'-bisphosphate (R04657, EC 2.7.1.130). Catalysed by tetraacyldisaccharide 4'-kinase: BM528_10360.
7. 2,3,2'3'-Tetrakis(3-hydroxytetradecanoyl)-D-glucosaminyl-1,6-beta-D-glucosamine 1,4'-bisphosphate => 3-Deoxy-D-manno-octulosonyl-lipid IV(A). 2,3,2'3'-Tetrakis(3-hydroxytetradecanoyl)-D-glucosaminyl-1,6-beta-D-glucosamine 1,4'-bisphosphate + CMP-3-deoxy-D-manno-octulosonate <=> 3-Deoxy-D-manno-octulosonyl-lipid IV(A) + CMP (R04658, EC 2.4.99.12). Catalysed by 3-deoxy-D-manno-octulosonic-acid transferase: BM528_01885.
8. 3-Deoxy-D-manno-octulosonyl-lipid IV(A) => KDO2-lipid IVA. 3-Deoxy-D-manno-octulosonyl-lipid IV(A) + CMP-3-deoxy-D-manno-octulosonate <=> KDO2-lipid IVA + CMP (R05074, EC 2.4.99.13). Catalysed by 3-deoxy-D-manno-octulosonic-acid transferase: BM528_01885.
9. KDO2-lipid IVA => Lauroyl-KDO2-lipid IV(A). Dodecanoyl-[acyl-carrier protein] + KDO2-lipid IVA <=> Lauroyl-KDO2-lipid IV(A) + Acyl-carrier protein (R05146, EC 2.3.1.241). Catalysed by Kdo2-lipid IVA lauroyltransferase/acyltransferase: BM528_13140.
10. Lauroyl-KDO2-lipid IV(A) => KDO2-lipid A. Reaction R05075. No gene is listed for this step.

[Further reactions]
  Lipid IVB => Deacyl-lipid IVB. Lipid IVB + H2O <=> Deacyl-lipid IVB + (R)-3-Hydroxymyristic acid (R12198, EC 3.1.1.-). Catalysed by lipid A 3-O-deacylase: BM528_00195.
  2,3,2'3'-Tetrakis(3-hydroxytetradecanoyl)-D-glucosaminyl-1,6-beta-D-glucosamine 1,4'-bisphosphate => Deacyl-lipid IVA. 2,3,2'3'-Tetrakis(3-hydroxytetradecanoyl)-D-glucosaminyl-1,6-beta-D-glucosamine 1,4'-bisphosphate + H2O <=> Deacyl-lipid IVA + (R)-3-Hydroxymyristic acid (R12199, EC 3.1.1.-). Catalysed by lipid A 3-O-deacylase: BM528_00195.
  3-Deoxy-D-manno-octulosonyl-lipid IV(A) => 4-O-Phospho-alpha-Kdo-(2->6)-lipid IVA. 3-Deoxy-D-manno-octulosonyl-lipid IV(A) + ATP <=> 4-O-Phospho-alpha-Kdo-(2->6)-lipid IVA + ADP (R09767, EC 2.7.1.166). Catalysed by 3-deoxy-D-manno-octulosonic acid kinase: BM528_00315.
  Octadecanoyl-[acyl-carrier protein] + H. pylori KDO2-lipid IVA <=> Stearoyl-KDO2-lipid IVA + Acyl-carrier protein (R12193, EC 2.3.1.-). Catalysed by Kdo2-lipid IVA lauroyltransferase/acyltransferase: BM528_13140.
  3-Deoxy-D-manno-octulosonyl-lipid IV(A) + CMP-3-deoxy-D-manno-octulosonate <=> Di[3-deoxy-D-manno-octulosonyl]-lipid IV(A) + CMP (R06285, EC 2.4.99.13). Catalysed by 3-deoxy-D-manno-octulosonic-acid transferase: BM528_01885.
